One subsystem of AGORA2 Erysipelotrichaceae nov ERR171269, a genome-scale metabolic model of Erysipelotrichaceae nov ERR171269, version 2.01: 21 reactions and 57 genes.

- ATP + 2-deoxy-D-ribose => 2-deoxy-D-ribose 5-phosphate(2-) + ADP + H+ in the cytosol. Deoxyribokinase (EC 2.7.1.15), encoded by ERR171269.contigs.RAST.CDS.1726 or ERR171269.contigs.RAST.CDS.3297 or ERR171269.contigs.RAST.CDS.4678.
- 2-deoxy-D-ribose 5-phosphate(2-) <=> Acetaldehyde + Glyceraldehyde 3-phosphate in the cytosol. 2-Deoxy-D-ribose-5-phosphate acetaldehyde-lyase (EC 4.1.2.4), encoded by ERR171269.contigs.RAST.CDS.2568 or ERR171269.contigs.RAST.CDS.224 or ERR171269.contigs.RAST.CDS.3453 or ERR171269.contigs.RAST.CDS.3726 or ERR171269.contigs.RAST.CDS.1948.
- 2-Dehydro-3-deoxy-D-gluconate 6-phosphate <=> Glyceraldehyde 3-phosphate + Pyruvate in the cytosol. 2-dehydro-3-deoxy-D-gluconate-6-phosphate (EC 4.1.2.14), encoded by (ERR171269.contigs.RAST.CDS.2265 or ERR171269.contigs.RAST.CDS.3859 or ERR171269.contigs.RAST.CDS.3839 or ERR171269.contigs.RAST.CDS.941 or ERR171269.contigs.RAST.CDS.788) and (ERR171269.contigs.RAST.CDS.941 or ERR171269.contigs.RAST.CDS.788 or ERR171269.contigs.RAST.CDS.3839 or ERR171269.contigs.RAST.CDS.2265 or ERR171269.contigs.RAST.CDS.3859).
- Glyceraldehyde 3-phosphate + Sedoheptulose 7-phosphate <=> D-Erythrose 4-phosphate + D-Fructose 6-phosphate in the cytosol. Transaldolase (EC 2.2.1.2), encoded by ERR171269.contigs.RAST.CDS.1274 or ERR171269.contigs.RAST.CDS.2912 or ERR171269.contigs.RAST.CDS.3618.
- Sedoheptulose 1,7-bisphosphate <=> Dihydroxyacetone phosphate + D-Erythrose 4-phosphate in the cytosol. Sedoheptulose 1,7-bisphosphate D-glyceraldehyde-3-phosphate-lyase (EC 4.1.2.13), encoded by (ERR171269.contigs.RAST.CDS.3850 or ERR171269.contigs.RAST.CDS.337 or ERR171269.contigs.RAST.CDS.843 or ERR171269.contigs.RAST.CDS.4616 or ERR171269.contigs.RAST.CDS.3751 or ERR171269.contigs.RAST.CDS.3197 or ERR171269.contigs.RAST.CDS.338 or ERR171269.contigs.RAST.CDS.3777 or ERR171269.contigs.RAST.CDS.2716 or ERR171269.contigs.RAST.CDS.2407 or ERR171269.contigs.RAST.CDS.2105 or ERR171269.contigs.RAST.CDS.319 or ERR171269.contigs.RAST.CDS.3247) or ERR171269.contigs.RAST.CDS.2530.
- D-Erythrose 4-phosphate + D-xylulose 5-phosphate(2-) <=> D-Fructose 6-phosphate + Glyceraldehyde 3-phosphate in the cytosol. Transketolase (EC 2.2.1.1), encoded by (ERR171269.contigs.RAST.CDS.2410 or ERR171269.contigs.RAST.CDS.2346 or ERR171269.contigs.RAST.CDS.3254) or (ERR171269.contigs.RAST.CDS.2409 or ERR171269.contigs.RAST.CDS.3253 or ERR171269.contigs.RAST.CDS.2345).
- alpha-D-Ribose 5-phosphate + D-xylulose 5-phosphate(2-) <=> Glyceraldehyde 3-phosphate + Sedoheptulose 7-phosphate in the cytosol. Transketolase (EC 2.2.1.1), encoded by (ERR171269.contigs.RAST.CDS.3254 or ERR171269.contigs.RAST.CDS.2410 or ERR171269.contigs.RAST.CDS.2346) or (ERR171269.contigs.RAST.CDS.2345 or ERR171269.contigs.RAST.CDS.3253 or ERR171269.contigs.RAST.CDS.2409).
- ATP + Sedoheptulose 7-phosphate => ADP + H+ + Sedoheptulose 1,7-bisphosphate in the cytosol. ATPSedoheptulose 7-phosphate 1-phosphotransferase (EC 2.7.1.11), encoded by ERR171269.contigs.RAST.CDS.1061 or ERR171269.contigs.RAST.CDS.5112.
- 2-Deoxy-D-ribose 1-phosphate <=> 2-deoxy-D-ribose 5-phosphate(2-) in the cytosol. 2-Deoxy-D-Ribose 1-Phosphate 1, 5-Phosphomutase Ec:5.4.2.7, encoded by ERR171269.contigs.RAST.CDS.1566.
- beta-D-glucose 6-phosphate + NADP+ <=> 6-phospho-D-glucono-1,5-lactone + H+ + NADPH in the cytosol. beta-D-Glucose-6-phosphateNADP+ 1-oxoreductase (EC 1.1.1.49), encoded by ERR171269.contigs.RAST.CDS.1345.
- D-Glucose 6-phosphate + NADP+ => 6-phospho-D-glucono-1,5-lactone + H+ + NADPH in the cytosol. glucose 6-phosphate dehydrogenase, encoded by ERR171269.contigs.RAST.CDS.1345.
- 6-Phospho-D-gluconate + NADP+ => CO2 + NADPH + D-ribulose 5-phosphate(2-) in the cytosol. Phosphogluconate Dehydrogenase (EC 1.1.1.351, 1.1.1.44), encoded by ERR171269.contigs.RAST.CDS.1346 or ERR171269.contigs.RAST.CDS.2215 or ERR171269.contigs.RAST.CDS.794.
- D-ribulose 5-phosphate(2-) <=> D-xylulose 5-phosphate(2-) in the cytosol. Ribulose 5-Phosphate 3-Epimerase (EC 5.1.3.1), encoded by ERR171269.contigs.RAST.CDS.2328 or ERR171269.contigs.RAST.CDS.3782 or ERR171269.contigs.RAST.CDS.2324 or ERR171269.contigs.RAST.CDS.3869 or ERR171269.contigs.RAST.CDS.3870 or ERR171269.contigs.RAST.CDS.3739 or ERR171269.contigs.RAST.CDS.450.
- alpha-D-Ribose 5-phosphate <=> D-ribulose 5-phosphate(2-) in the cytosol. Ribose-5-Phosphate Isomerase (EC 5.3.1.6), encoded by (ERR171269.contigs.RAST.CDS.1344 or ERR171269.contigs.RAST.CDS.1985) or (ERR171269.contigs.RAST.CDS.3175 or ERR171269.contigs.RAST.CDS.848).
- 6-Phospho-D-gluconate + NAD+ => CO2 + NADH + D-ribulose 5-phosphate(2-) in the cytosol. phosphogluconate dehydrogenase, NAD-dependent, encoded by ERR171269.contigs.RAST.CDS.794 or ERR171269.contigs.RAST.CDS.2215 or ERR171269.contigs.RAST.CDS.1346.
- alpha-D-Ribose 1-phosphate <=> alpha-D-Ribose 5-phosphate in the cytosol. Phosphopentomutase (EC 5.4.2.-, 5.4.2.2, 5.4.2.7), encoded by ERR171269.contigs.RAST.CDS.1566.
- ATP + alpha-D-Ribose 5-phosphate <=> AMP + H+ + 5-Phospho-alpha-D-ribose 1-diphosphate in the cytosol. Phosphoribosylpyrophosphate Synthetase (EC 2.7.6.1), encoded by ERR171269.contigs.RAST.CDS.3091.
- ATP + D-ribose => ADP + H+ + alpha-D-Ribose 5-phosphate in the cytosol. Ribokinase (EC 2.7.1.15), encoded by ERR171269.contigs.RAST.CDS.4678 or ERR171269.contigs.RAST.CDS.1726 or ERR171269.contigs.RAST.CDS.3297.
- ATP + D-ribulose => ADP + H+ + D-ribulose 5-phosphate(2-) in the cytosol. D-Ribulokinase (EC 2.7.1.47), encoded by ERR171269.contigs.RAST.CDS.2182.
- ATP + L-Ribulose => ADP + H+ + L-Ribulose 5-phosphate in the cytosol. L-ribulokinase (L-ribulose) (EC 2.7.1.16), encoded by ERR171269.contigs.RAST.CDS.2182.
- ATP + D-xylulose => ADP + H+ + D-xylulose 5-phosphate(2-) in the cytosol. Xylulokinase (EC 2.7.1.17), encoded by ERR171269.contigs.RAST.CDS.3744.

Subsystem: Pentose phosphate pathway